Phenylalanine, tyrosine and tryptophan biosynthesis in Leptospira interrogans serovar Bataviae
Subsystem of 312175.13 (emmamglass/PATHGENN), a genome-scale metabolic model of Leptospira interrogans serovar Bataviae. It holds 18 reactions and 20 genes.
The model file names no subsystems; reactions are grouped by the subsystem or pathway that their identifiers have in BiGG, VMH, KEGG or MetaCyc, so a group may be only a fragment of its pathway.
The model names genes by KEGG entries, such as lic:LIC_13162. These are probably homologs, not this organism's own genes.

1. Dahpsyn-Rxn.N (rxn38069_c), EC 2.5.1.54, 4.1.2.15
   D-Erythrose4-phosphate + H2O + Phosphoenolpyruvate → DAHP + Phosphate  (cytosol)
   Genes: lic:LIC_13162

2. 3-Dehydroquinate-Synthase-Rxn.D (rxn32559_c), EC 4.2.3.4
   DAHP → Phosphate + 5-Dehydroquinate  (cytosol)
   Genes: lil:LB_086

3. 3-DEHYDROQUINATE-DEHYDRATASE-RXN (rxn30580_c), EC 4.2.1.10
   5-Dehydroquinate ⇌ 3-Dehydroshikimate + H2O  (cytosol)
   Genes: puv:PUV_21100 or lic:LIC_10039

4. Shikimate 5-Dehydrogenase (rxn27110_c), EC 1.1.1.25, 1.1.1.282
   Shikimate + NADP ⇌ NADPH + H+ + 3-Dehydroshikimate  (cytosol)
   Genes: puv:PUV_21100 or lil:LA_0638

5. L-Arogenate hydro-lyase (decarboxylating) (rxn19253_c), EC 4.2.1.51, 4.2.1.91
   Pretyrosine + H+ → H2O + CO2 + L-Phenylalanine  (cytosol)
   Genes: lil:LA_1256 or fva:FV113G1_16900 or hfr:G5S34_23215

6. ATP:shikimate 3-phosphotransferase (rxn38710_c), EC 2.7.1.71
   ATP + Shikimate ⇌ ADP + H+ + 3-phosphoshikimate  (cytosol)
   Genes: lil:LB_123

7. 3-Phosphoshikimate 1-Carboxyvinyltransferase (rxn33166_c), EC 2.5.1.19
   3-phosphoshikimate + Phosphoenolpyruvate → 5-O--1-Carboxyvinyl-3-phosphoshikimate + Phosphate  (cytosol)
   Genes: een:BBD30_05545 or lic:LIC_12449

8. Chorismate Synthase (rxn32460_c), EC 4.2.3.5
   5-O--1-Carboxyvinyl-3-phosphoshikimate → Phosphate + Chorismate  (cytosol)
   Genes: lil:LA_0157

9. ANS (rxn38043_c), EC 4.1.3.27
   Chorismate + L-Glutamine → Pyruvate + L-Glutamate + H+ + Anthranilate  (cytosol)
   Genes: lil:LA_3629 or lic:LIC_10582

10. ANPRT (rxn38274_c), EC 2.4.2.18
   Anthranilate + PRPP → N-5-phosphoribosyl-anthranilate + PPi + H+  (cytosol)
   Genes: lic:LIC_12541

11. Pra Isomerase (rxn28082_c), EC 5.3.1.24
   N-5-phosphoribosyl-anthranilate ⇌ 1-(2-carboxyphenylamino)-1-deoxyribulose 5-phosphate  (cytosol)
   Genes: lis:LIL_11897

12. 1-(2-Carboxyphenylamino)-1-deoxy-D-ribulose-5-phosphate (rxn33706_c), EC 4.1.1.48
   1-(2-carboxyphenylamino)-1-deoxyribulose 5-phosphate + H+ → Indoleglycerol phosphate + H2O + CO2  (cytosol)
   Genes: lil:LA_0840

13. (1S,2R)-1-C-(Indol-3-Yl)Glycerol 3-Phosphate D-Glyceraldehyde-3-Phosphate-Lyase (rxn33281_c), EC 4.1.2.8, 4.2.1.20
   Indoleglycerol phosphate ⇌ indol + Glyceraldehyde3-phosphate  (cytosol)
   Genes: lil:LA_3289 or lil:LA_3288

14. L-Serine hydro-lyase (adding indoleglycerol-phosphate) (rxn30979_c), EC 4.2.1.122, 4.2.1.20
   L-Serine + indol → L-Tryptophan + H2O  (cytosol)
   Genes: lil:LA_3289 or lil:LA_3288

15. Chorismate Pyruvate-Lyase (Amino-Accepting; Anthranilate-Forming) (rxn32242_c), EC 4.1.3.27
   NH3 + Chorismate → H2O + Pyruvate + H+ + Anthranilate  (cytosol)
   Genes: lil:LA_3629 or lic:LIC_10582

16. Chorismate Mutase (rxn33299_c), EC 5.4.99.5
   Chorismate → Prephenate  (cytosol)
   Genes: lil:LA_1256

17. Prephenate Dehydrogenase (rxn33078_c), EC 1.3.1.12
   Prephenate + NAD → p-hydroxyphenylpyruvate + NADH + CO2  (cytosol)
   Genes: lil:LA_1257

18. Prephenate Dehydratase (rxn33346_c), EC 4.2.1.51, 4.2.1.91
   H+ + Prephenate → H2O + CO2 + Phenylpyruvate  (cytosol)
   Genes: lil:LA_1256 or fva:FV113G1_16900 or hfr:G5S34_23215

Genes: lic:LIC_13162, lil:LA_1257, een:BBD30_05545, lic:LIC_12449, puv:PUV_21100, lic:LIC_10039, lil:LA_0638, lic:LIC_12541, lil:LA_3629, lic:LIC_10582, lil:LA_1256, fva:FV113G1_16900, hfr:G5S34_23215, lil:LA_0840, lil:LA_3289, lil:LA_3288, lil:LA_0157, lil:LB_123, lis:LIL_11897, lil:LB_086